One subsystem of Parabacteroides distasonis ATCC 8503 (cgj-tang/MAMBO_MCMC_run), a genome-scale metabolic model of Parabacteroides distasonis ATCC 8503: 4 reactions and 3 genes.
The model file names no subsystems; reactions are grouped by the subsystem or pathway that their identifiers have in BiGG, VMH, KEGG or MetaCyc, so a group may be only a fragment of its pathway.

1. pyridoxine 5-phosphate synthase, EC 2.6.99.2
   3-Amino-2-oxopropyl phosphate + 1-deoxy-D-xylulose 5-phosphate => 2 Water + proton + Pyridoxine 5'-phosphate + hydrogenphosphate  (cytosol)
   Genes: 435591.18.peg.1578

2. pyridoxine 5'-phosphate oxidase, EC 1.4.3.5
   O2 + Pyridoxine 5'-phosphate => Hydrogen peroxide + Pyridoxal 5'-phosphate  (cytosol)
   Genes: 435591.18.peg.2129

3. NAD-dependent threonine 4-phosphate dehydrogenase, EC 1.1.1.262
   Nicotinamide adenine dinucleotide + O-Phospho-4-hydroxy-L-threonine <=> 2-Amino-3-oxo-4-phosphonooxybutyrate + proton + Nicotinamide adenine dinucleotide - reduced  (cytosol)
   Genes: 435591.18.peg.183

4. pyridoxamine 5'-phosphate oxidase, EC 1.4.3.5
   Water + O2 + Pyridoxamine 5'-phosphate => Hydrogen peroxide + Ammonium + Pyridoxal 5'-phosphate  (cytosol)
   Genes: 435591.18.peg.2129

Genes: 435591.18.peg.2129, 435591.18.peg.1578, 435591.18.peg.183

Subsystem: Vitamin B6 metabolism